One subsystem of KBase model GCF_000242895.2, a genome-scale metabolic model of Bacillus sp. 1NLA3E: 3 reactions and 6 genes.
The model file names no subsystems; reactions are grouped by the subsystem or pathway that their identifiers have in BiGG, VMH, KEGG or MetaCyc, so a group may be only a fragment of its pathway.

reaction | equation | compartment | EC | gene rule | PMID
maltose glucohydrolase | H2O + Maltose → 2 D-Glucose | cytosol | 3.2.1.20 | B1NLA3E_RS21915 | -
ATP:alpha-D-glucose-1-phosphate adenylyltransferase | ATP + Glucose-1-phosphate ⇌ PPi + ADPglucose | cytosol | 2.7.7.27 | B1NLA3E_RS12270 and B1NLA3E_RS18510 and B1NLA3E_RS12275 and B1NLA3E_RS18505 | -
CTP:alpha-D-glucose-1-phosphate cytidylyltransferase | CTP + Glucose-1-phosphate ⇌ PPi + CDP-glucose | cytosol | 2.7.7.33 | B1NLA3E_RS09410 | -

Genes: B1NLA3E_RS21915, B1NLA3E_RS12270, B1NLA3E_RS18510, B1NLA3E_RS12275, B1NLA3E_RS18505, B1NLA3E_RS09410

Subsystem: Starch and sucrose metabolism